Metabolic pathways - Brucella suis ZW046 (part 3 of 7)
KEGG pathway bsg01100
Organism: Brucella suis ZW046 (Prokaryotes > Bacteria > Alphaproteobacteria > Brucella)
Genes are placed on KEGG's reference pathway by orthology. The organism may not use every step.

## Phosphatidylethanolamine (PE) biosynthesis, PA => PS => PE (module M00093, complete in this genome)
2) CDP-diacylglycerol <=> Phosphatidylserine. CDP-diacylglycerol + L-Serine <=> CMP + Phosphatidylserine (R01800, EC 2.7.8.8). Catalysed by CDP-diacylglycerol---serine O-phosphatidyltransferase: IY72_02000.
3) Phosphatidylserine <=> Phosphatidylethanolamine. Phosphatidylserine <=> Phosphatidylethanolamine + CO2 (R02055, EC 4.1.1.65). Catalysed by phosphatidylserine decarboxylase: IY72_01995.

## Arginine biosynthesis, ornithine => arginine (module M00844, complete in this genome)
1) Carbamoyl phosphate + L-Ornithine <=> L-Citrulline. Carbamoyl phosphate + L-Ornithine <=> Orthophosphate + L-Citrulline (R01398, EC 2.1.3.3). Catalysed by ornithine carbamoyltransferase: IY72_01340.
2) L-Citrulline + L-Aspartate <=> N-(L-Arginino)succinate. ATP + L-Citrulline + L-Aspartate <=> AMP + Diphosphate + N-(L-Arginino)succinate (R01954, EC 6.3.4.5). Catalysed by argininosuccinate synthase: IY72_00235.
3) N-(L-Arginino)succinate <=> L-Arginine + Fumarate. N-(L-Arginino)succinate <=> Fumarate + L-Arginine (R01086, EC 4.3.2.1). Catalysed by argininosuccinate lyase: IY72_09455.

## UDP-Xyl/L-Ara biosynthesis, UDP-Glc => UDP-Xyl => UDP-L-Ala (module M00997, complete in this genome)
1) UDP-glucose <=> UDP-glucuronate. UDP-glucose + H2O + 2 NAD+ <=> UDP-glucuronate + 2 NADH + 2 H+ (R00286, EC 1.1.1.22). Catalysed by UDPglucose 6-dehydrogenase: IY72_13315.
2) UDP-glucuronate <=> UDP-D-xylose. UDP-glucuronate <=> UDP-D-xylose + CO2 (R01384, EC 4.1.1.35). Catalysed by UDP-glucuronate decarboxylase: IY72_13300.
3) UDP-D-xylose <=> UDP-L-arabinose. UDP-L-arabinose <=> UDP-D-xylose (R01473, EC 5.1.3.5). Catalysed by UDP-arabinose 4-epimerase: IY72_13305.

## Cysteine biosynthesis, serine => cysteine (module M00021, complete in this genome)
1) L-Serine <=> O-Acetyl-L-serine. L-Serine + Acetyl-CoA <=> O-Acetyl-L-serine + CoA (R00586, EC 2.3.1.30). Catalysed by serine O-acetyltransferase: IY72_05990.
2) O-Acetyl-L-serine + Hydrogen sulfide <=> L-Cysteine. O-Acetyl-L-serine + Hydrogen sulfide <=> L-Cysteine + Acetate (R00897, EC 2.5.1.47). Catalysed by cysteine synthase: IY72_04965.

## Polyamine biosynthesis, arginine => ornithine => putrescine (module M00134, complete in this genome)
1) L-Arginine <=> L-Ornithine. L-Arginine + H2O <=> L-Ornithine + Urea (R00551, EC 3.5.3.1). Catalysed by arginase: IY72_15435.
2) L-Ornithine <=> Putrescine. L-Ornithine <=> Putrescine + CO2 (R00670, EC 4.1.1.17). Catalysed by ornithine decarboxylase: IY72_11140.

## Glutathione biosynthesis, glutamate => glutathione (module M00118, complete in this genome)
1) L-Glutamate <=> gamma-L-Glutamyl-L-cysteine. ATP + L-Glutamate + L-Cysteine <=> ADP + Orthophosphate + gamma-L-Glutamyl-L-cysteine (R00894, EC 6.3.2.2). Catalysed by glutamate---cysteine ligase: IY72_14770.
2) gamma-L-Glutamyl-L-cysteine <=> Glutathione. ATP + gamma-L-Glutamyl-L-cysteine + Glycine <=> ADP + Orthophosphate + Glutathione (R00497, EC 6.3.2.3). Catalysed by glutathione synthase: IY72_10495.

## CAM (Crassulacean acid metabolism), light (module M00169, complete in this genome)
1) (S)-Malate <=> Pyruvate + CO2. (S)-Malate + NADP+ <=> Pyruvate + CO2 + NADPH + H+ (R00216, EC 1.1.1.40). Catalysed by malate dehydrogenase (oxaloacetate-decarboxylating)(NADP+): IY72_00585, IY72_00590, IY72_04795.
2) Pyruvate <=> Phosphoenolpyruvate. ATP + Pyruvate + Orthophosphate <=> AMP + Phosphoenolpyruvate + Diphosphate (R00206, EC 2.7.9.1). Catalysed by pyruvate, orthophosphate dikinase: IY72_02270.

## Proline degradation, proline => glutamate (module M00970, complete in this genome)
1) L-Proline <=> (S)-1-Pyrroline-5-carboxylate. L-Proline + Quinone <=> (S)-1-Pyrroline-5-carboxylate + Hydroquinone (R01253, EC 1.5.5.2). Catalysed by RHH-type transcriptional regulator, proline utilization regulon repressor / proline dehydrogenase / delta 1-pyrroline-5-carboxylate dehydrogenase: putA (IY72_14590).
2) (S)-1-Pyrroline-5-carboxylate <=> L-Glutamate 5-semialdehyde. L-Glutamate 5-semialdehyde <=> (S)-1-Pyrroline-5-carboxylate + H2O (R03314). Non-enzymatic.
3) L-Glutamate 5-semialdehyde <=> L-Glutamate. L-Glutamate 5-semialdehyde + NADP+ + H2O <=> L-Glutamate + NADPH + H+ (R13148, EC 1.2.1.88). Catalysed by RHH-type transcriptional regulator, proline utilization regulon repressor / proline dehydrogenase / delta 1-pyrroline-5-carboxylate dehydrogenase: putA.

## beta-Oxidation (module M00087, partly present)
1) Palmitoyl-CoA <=> trans-Hexadec-2-enoyl-CoA. Palmitoyl-CoA + FAD <=> trans-Hexadec-2-enoyl-CoA + FADH2 (R01279, EC 1.3.8.7). Catalysed by acyl-CoA dehydrogenase: IY72_14960.
2) trans-Hexadec-2-enoyl-CoA <=> (S)-3-Hydroxyhexadecanoyl-CoA. (S)-3-Hydroxyhexadecanoyl-CoA <=> trans-Hexadec-2-enoyl-CoA + H2O (R04738, EC 4.2.1.17). Catalysed by enoyl-CoA hydratase: IY72_07565, IY72_09940, IY72_10735, IY72_11720, IY72_16425; 3-hydroxyacyl-CoA dehydrogenase / enoyl-CoA hydratase / 3-hydroxybutyryl-CoA epimerase: IY72_14930.
3) (S)-3-Hydroxyhexadecanoyl-CoA <=> 3-Oxopalmitoyl-CoA. (S)-3-Hydroxyhexadecanoyl-CoA + NAD+ <=> 3-Oxopalmitoyl-CoA + NADH + H+ (R04737, EC 1.1.1.35). Catalysed by 3-hydroxyacyl-CoA dehydrogenase / enoyl-CoA hydratase / 3-hydroxybutyryl-CoA epimerase: IY72_14930.
4) 3-Oxopalmitoyl-CoA <=> Tetradecanoyl-CoA + Acetyl-CoA. Reaction R03991. No gene is listed for this step.
5) Tetradecanoyl-CoA <=> trans-Tetradec-2-enoyl-CoA. Tetradecanoyl-CoA + FAD <=> trans-Tetradec-2-enoyl-CoA + FADH2 (R03990, EC 1.3.8.7). Catalysed by acyl-CoA dehydrogenase: IY72_14960.
6) trans-Tetradec-2-enoyl-CoA <=> (S)-3-Hydroxytetradecanoyl-CoA. (S)-3-Hydroxytetradecanoyl-CoA <=> trans-Tetradec-2-enoyl-CoA + H2O (R04740, EC 4.2.1.17). Catalysed by enoyl-CoA hydratase: IY72_07565, IY72_09940, IY72_10735, IY72_11720, IY72_16425; 3-hydroxyacyl-CoA dehydrogenase / enoyl-CoA hydratase / 3-hydroxybutyryl-CoA epimerase: IY72_14930.
7) (S)-3-Hydroxytetradecanoyl-CoA <=> 3-Oxotetradecanoyl-CoA. (S)-3-Hydroxytetradecanoyl-CoA + NAD+ <=> 3-Oxotetradecanoyl-CoA + NADH (R04739, EC 1.1.1.35). Catalysed by 3-hydroxyacyl-CoA dehydrogenase / enoyl-CoA hydratase / 3-hydroxybutyryl-CoA epimerase: IY72_14930.
8) 3-Oxotetradecanoyl-CoA <=> Lauroyl-CoA + Acetyl-CoA. Reaction R03858. No gene is listed for this step.
9) Lauroyl-CoA <=> 2-trans-Dodecenoyl-CoA. Lauroyl-CoA + FAD <=> 2-trans-Dodecenoyl-CoA + FADH2 (R03857, EC 1.3.8.7). Catalysed by acyl-CoA dehydrogenase: IY72_14960.
10) 2-trans-Dodecenoyl-CoA <=> (S)-3-Hydroxydodecanoyl-CoA. (S)-3-Hydroxydodecanoyl-CoA <=> 2-trans-Dodecenoyl-CoA + H2O (R04170, EC 4.2.1.17). Catalysed by enoyl-CoA hydratase: IY72_07565, IY72_09940, IY72_10735, IY72_11720, IY72_16425; 3-hydroxyacyl-CoA dehydrogenase / enoyl-CoA hydratase / 3-hydroxybutyryl-CoA epimerase: IY72_14930.
11) (S)-3-Hydroxydodecanoyl-CoA <=> 3-Oxododecanoyl-CoA. (S)-3-Hydroxydodecanoyl-CoA + NAD+ <=> 3-Oxododecanoyl-CoA + NADH + H+ (R04741, EC 1.1.1.35). Catalysed by 3-hydroxyacyl-CoA dehydrogenase / enoyl-CoA hydratase / 3-hydroxybutyryl-CoA epimerase: IY72_14930.
12) 3-Oxododecanoyl-CoA <=> Decanoyl-CoA + Acetyl-CoA. Reaction R04742. No gene is listed for this step.
13) Decanoyl-CoA <=> trans-Dec-2-enoyl-CoA. Decanoyl-CoA + FAD <=> trans-Dec-2-enoyl-CoA + FADH2 (R04754, EC 1.3.8.7). Catalysed by acyl-CoA dehydrogenase: IY72_14960.
14) trans-Dec-2-enoyl-CoA <=> (S)-Hydroxydecanoyl-CoA. (S)-Hydroxydecanoyl-CoA <=> trans-Dec-2-enoyl-CoA + H2O (R04744, EC 4.2.1.17). Catalysed by enoyl-CoA hydratase: IY72_07565, IY72_09940, IY72_10735, IY72_11720, IY72_16425; 3-hydroxyacyl-CoA dehydrogenase / enoyl-CoA hydratase / 3-hydroxybutyryl-CoA epimerase: IY72_14930.
15) (S)-Hydroxydecanoyl-CoA <=> 3-Oxodecanoyl-CoA. Reaction R04743. No gene is listed for this step.
16) 3-Oxodecanoyl-CoA <=> Octanoyl-CoA + Acetyl-CoA. Reaction R03778. No gene is listed for this step.
17) Octanoyl-CoA <=> trans-Oct-2-enoyl-CoA. Octanoyl-CoA + FAD <=> trans-Oct-2-enoyl-CoA + FADH2 (R03777, EC 1.3.8.7). Catalysed by acyl-CoA dehydrogenase: IY72_14960.
18) trans-Oct-2-enoyl-CoA <=> (S)-3-Hydroxyoctanoyl-CoA. (S)-3-Hydroxyoctanoyl-CoA <=> trans-Oct-2-enoyl-CoA + H2O (R04746, EC 4.2.1.17). Catalysed by enoyl-CoA hydratase: IY72_07565, IY72_09940, IY72_10735, IY72_11720, IY72_16425; 3-hydroxyacyl-CoA dehydrogenase / enoyl-CoA hydratase / 3-hydroxybutyryl-CoA epimerase: IY72_14930.
19) (S)-3-Hydroxyoctanoyl-CoA <=> 3-Oxooctanoyl-CoA. (S)-3-Hydroxyoctanoyl-CoA + NAD+ <=> 3-Oxooctanoyl-CoA + NADH + H+ (R04745, EC 1.1.1.35). Catalysed by 3-hydroxyacyl-CoA dehydrogenase / enoyl-CoA hydratase / 3-hydroxybutyryl-CoA epimerase: IY72_14930.
20) 3-Oxooctanoyl-CoA <=> Hexanoyl-CoA + Acetyl-CoA. Reaction R04747. No gene is listed for this step.
21) Hexanoyl-CoA <=> trans-Hex-2-enoyl-CoA. Hexanoyl-CoA + FAD <=> trans-Hex-2-enoyl-CoA + FADH2 (R04751, EC 1.3.8.1, 1.3.8.7). Catalysed by butyryl-CoA dehydrogenase: IY72_12860; acyl-CoA dehydrogenase: IY72_14960.
22) trans-Hex-2-enoyl-CoA <=> (S)-Hydroxyhexanoyl-CoA. (S)-Hydroxyhexanoyl-CoA <=> trans-Hex-2-enoyl-CoA + H2O (R04749, EC 4.2.1.17). Catalysed by enoyl-CoA hydratase: IY72_07565, IY72_09940, IY72_10735, IY72_11720, IY72_16425; 3-hydroxyacyl-CoA dehydrogenase / enoyl-CoA hydratase / 3-hydroxybutyryl-CoA epimerase: IY72_14930.
23) (S)-Hydroxyhexanoyl-CoA <=> 3-Oxohexanoyl-CoA. (S)-Hydroxyhexanoyl-CoA + NAD+ <=> 3-Oxohexanoyl-CoA + NADH + H+ (R04748, EC 1.1.1.35). Catalysed by 3-hydroxyacyl-CoA dehydrogenase / enoyl-CoA hydratase / 3-hydroxybutyryl-CoA epimerase: IY72_14930.
24) 3-Oxohexanoyl-CoA <=> Butanoyl-CoA + Acetyl-CoA. Acetyl-CoA + Butanoyl-CoA <=> CoA + 3-Oxohexanoyl-CoA (R01177, EC 2.3.1.9). Catalysed by acetyl-CoA C-acetyltransferase: IY72_08455, IY72_12865, IY72_14095, IY72_14935.
25) Butanoyl-CoA <=> Crotonoyl-CoA. Butanoyl-CoA + FAD <=> FADH2 + Crotonoyl-CoA (R01175, EC 1.3.8.1, 1.3.8.7). Catalysed by butyryl-CoA dehydrogenase: IY72_12860; acyl-CoA dehydrogenase: IY72_14960.
26) Crotonoyl-CoA <=> (S)-3-Hydroxybutanoyl-CoA. (S)-3-Hydroxybutanoyl-CoA <=> Crotonoyl-CoA + H2O (R03026, EC 4.2.1.150, 4.2.1.17). Catalysed by enoyl-CoA hydratase: IY72_07565, IY72_09940, IY72_10735, IY72_11720, IY72_16425; short-chain-enoyl-CoA hydratase: IY72_10075; 3-hydroxyacyl-CoA dehydrogenase / enoyl-CoA hydratase / 3-hydroxybutyryl-CoA epimerase: IY72_14930.
27) (S)-3-Hydroxybutanoyl-CoA <=> Acetoacetyl-CoA. (S)-3-Hydroxybutanoyl-CoA + NAD+ <=> Acetoacetyl-CoA + NADH + H+ (R01975, EC 1.1.1.35). Catalysed by 3-hydroxyacyl-CoA dehydrogenase / enoyl-CoA hydratase / 3-hydroxybutyryl-CoA epimerase: IY72_14930.
28) Acetoacetyl-CoA <=> Acetyl-CoA. 2 Acetyl-CoA <=> CoA + Acetoacetyl-CoA (R00238, EC 2.3.1.9). Catalysed by acetyl-CoA C-acetyltransferase: IY72_08455, IY72_12865, IY72_14095, IY72_14935.

## Reductive pentose phosphate cycle (Calvin cycle) (module M00165, partly present)
1) CO2 + D-Ribulose 1,5-bisphosphate <=> 3-Phospho-D-glycerate. Reaction R00024. No gene is listed for this step.
2) 3-Phospho-D-glycerate <=> 3-Phospho-D-glyceroyl phosphate. Reaction R01512 (pgk), as in step 4 of module M00003.
3) 3-Phospho-D-glyceroyl phosphate <=> D-Glyceraldehyde 3-phosphate. Reaction R01061 (gapA), as in step 5 of module M00003.
4) D-Glyceraldehyde 3-phosphate <=> Glycerone phosphate. Reaction R01015 (IY72_05395), as in step 6 of module M00003.
5) D-Glyceraldehyde 3-phosphate + Glycerone phosphate <=> D-Fructose 1,6-bisphosphate. Reaction R01068 (IY72_15300), as in step 7 of module M00003.
6) D-Fructose 1,6-bisphosphate <=> D-Fructose 6-phosphate. Reaction R00762 (IY72_15305, glpX), as in step 8 of module M00003.
7) D-Fructose 6-phosphate + D-Glyceraldehyde 3-phosphate <=> D-Erythrose 4-phosphate + D-Xylulose 5-phosphate. Reaction R01067 (IY72_08275), as in step 8 of module M00004.
8) D-Erythrose 4-phosphate + Glycerone phosphate <=> Sedoheptulose 1,7-bisphosphate. Sedoheptulose 1,7-bisphosphate <=> Glycerone phosphate + D-Erythrose 4-phosphate (R01829, EC 4.1.2.13). Catalysed by fructose-bisphosphate aldolase, class II: IY72_15300.
9) From the product of step 7: D-Erythrose 4-phosphate + D-Fructose 6-phosphate <=> Sedoheptulose 7-phosphate + D-Glyceraldehyde 3-phosphate. Reaction R08575 (IY72_08610, IY72_14255), as in step 7 of module M00004.
10) From the product of step 8: Sedoheptulose 1,7-bisphosphate <=> Sedoheptulose 7-phosphate. Sedoheptulose 1,7-bisphosphate + H2O <=> Sedoheptulose 7-phosphate + Orthophosphate (R01845, EC 3.1.3.11, 3.1.3.37). Catalysed by fructose-1,6-bisphosphatase II / sedoheptulose-1,7-bisphosphatase: glpX.
11) Sedoheptulose 7-phosphate + D-Glyceraldehyde 3-phosphate <=> D-Ribose 5-phosphate + D-Xylulose 5-phosphate. Reaction R01641 (IY72_08275), as in step 6 of module M00004.
12) D-Ribose 5-phosphate <=> D-Ribulose 5-phosphate. Reaction R01056 (IY72_04755), as in step 5 of module M00004.
13) From the product of step 11: D-Xylulose 5-phosphate <=> D-Ribulose 5-phosphate. Reaction R01529 (IY72_03970), as in step 4 of module M00004.
14) D-Ribulose 5-phosphate <=> D-Ribulose 1,5-bisphosphate. Reaction R01523. No gene is listed for this step.

## Cobalamin biosynthesis, anaerobic, uroporphyrinogen III => sirohydrochlorin => cobyrinate a,c-diamide (module M00924, partly present)
1) Uroporphyrinogen III <=> Precorrin 2. 2 S-Adenosyl-L-methionine + Uroporphyrinogen III <=> 2 S-Adenosyl-L-homocysteine + Precorrin 2 (R03194, EC 2.1.1.107). Catalysed by uroporphyrin-III C-methyltransferase / precorrin-2 dehydrogenase / sirohydrochlorin ferrochelatase: IY72_00740; uroporphyrin-III C-methyltransferase: IY72_06160.
2) Precorrin 2 <=> Sirohydrochlorin. Precorrin 2 + NAD+ <=> Sirohydrochlorin + NADH + H+ (R03947, EC 1.3.1.76). Catalysed by uroporphyrin-III C-methyltransferase / precorrin-2 dehydrogenase / sirohydrochlorin ferrochelatase: IY72_00740.
3) Sirohydrochlorin <=> Cobalt-sirohydrochlorin. Reaction R05807. No gene is listed for this step.
4) Cobalt-sirohydrochlorin <=> Cobalt-factor III. Cobalt-sirohydrochlorin + S-Adenosyl-L-methionine <=> Cobalt-factor III + S-Adenosyl-L-homocysteine (R05808, EC 2.1.1.151). Catalysed by precorrin-2/cobalt-factor-2 C20-methyltransferase: IY72_06115.
5) Cobalt-factor III <=> Cobalt-precorrin 4. S-Adenosyl-L-methionine + Cobalt-factor III + Reduced acceptor <=> S-Adenosyl-L-homocysteine + Cobalt-precorrin 4 + Acceptor (R11580, EC 2.1.1.272). Catalysed by precorrin-3B C17-methyltransferase / cobalt-factor III methyltransferase: IY72_06180; cobalt-precorrin 5A hydrolase / cobalt-factor III methyltransferase / precorrin-3B C17-methyltransferase: IY72_06120.
6) Cobalt-precorrin 4 <=> Cobalt-precorrin 5A. Cobalt-precorrin 4 + S-Adenosyl-L-methionine <=> Cobalt-precorrin 5A + S-Adenosyl-L-homocysteine (R05810, EC 2.1.1.271). Catalysed by precorrin-4/cobalt-precorrin-4 C11-methyltransferase: IY72_06175.
7) Cobalt-precorrin 5A <=> Cobalt-precorrin 5B. Cobalt-precorrin 5A + H2O <=> Cobalt-precorrin 5B + Acetaldehyde (R07772, EC 3.7.1.12). Catalysed by cobalt-precorrin 5A hydrolase / cobalt-factor III methyltransferase / precorrin-3B C17-methyltransferase: IY72_06120.
8) Cobalt-precorrin 5B <=> Cobalt-precorrin 6. Cobalt-precorrin 5B + S-Adenosyl-L-methionine <=> Cobalt-precorrin 6 + S-Adenosyl-L-homocysteine (R07773, EC 2.1.1.195). Catalysed by cobalt-precorrin-5B (C1)-methyltransferase: IY72_06165.
9) Cobalt-precorrin 6 <=> Cobalt-dihydro-precorrin 6. Cobalt-precorrin 6 + NADH + H+ <=> Cobalt-dihydro-precorrin 6 + NAD+ (R05812, EC 1.3.1.106). Catalysed by precorrin-6A/cobalt-precorrin-6A reductase: IY72_06170.
10) Cobalt-dihydro-precorrin 6 <=> Cobalt-precorrin 7. Cobalt-dihydro-precorrin 6 + S-Adenosyl-L-methionine <=> Cobalt-precorrin 7 + S-Adenosyl-L-homocysteine + CO2 (R07774, EC 2.1.1.196). Catalysed by precorrin-6B C5,15-methyltransferase / cobalt-precorrin-6B C5,C15-methyltransferase: IY72_06100.
11) Cobalt-precorrin 7 <=> Cobalt-precorrin 8. Cobalt-precorrin 7 + S-Adenosyl-L-methionine <=> Cobalt-precorrin 8 + S-Adenosyl-L-homocysteine (R07775, EC 2.1.1.289). Catalysed by precorrin-6B C5,15-methyltransferase / cobalt-precorrin-6B C5,C15-methyltransferase: IY72_06100.
12) Cobalt-precorrin 8 <=> Cobyrinate (R05814, EC 5.4.99.60). Catalysed by precorrin-8X/cobalt-precorrin-8 methylmutase: IY72_06110.
13) Cobyrinate <=> Cob(II)yrinate a,c diamide. Cobyrinate + 2 L-Glutamine + 2 ATP + 2 H2O <=> Cob(II)yrinate a,c diamide + 2 L-Glutamate + 2 ADP + 2 Orthophosphate (R05815, EC 6.3.5.11). Catalysed by cobyrinic acid a,c-diamide synthase: IY72_06155.

## Heme biosynthesis, plants and bacteria, glutamate => heme (module M00121, partly present)
1) L-Glutamate <=> L-Glutamyl-tRNA(Glu). tRNA(Glu) + L-Glutamate + ATP <=> L-Glutamyl-tRNA(Glu) + Diphosphate + AMP (R05578, EC 6.1.1.17). Catalysed by glutamyl-tRNA synthetase: IY72_04785, IY72_05435.
2) L-Glutamyl-tRNA(Glu) <=> (S)-4-Amino-5-oxopentanoate. Reaction R04109. No gene is listed for this step.
3) (S)-4-Amino-5-oxopentanoate <=> 5-Aminolevulinate. 5-Aminolevulinate <=> (S)-4-Amino-5-oxopentanoate (R02272, EC 5.4.3.8). Catalysed by glutamate-1-semialdehyde 2,1-aminomutase: IY72_07675, IY72_12790, IY72_16540.
4) 5-Aminolevulinate <=> Porphobilinogen. 2 5-Aminolevulinate <=> Porphobilinogen + 2 H2O (R00036, EC 4.2.1.24). Catalysed by porphobilinogen synthase: IY72_03535.
5) Porphobilinogen <=> Hydroxymethylbilane. 4 Porphobilinogen + H2O <=> Hydroxymethylbilane + 4 Ammonia (R00084, EC 2.5.1.61). Catalysed by hydroxymethylbilane synthase: IY72_09000.
6) Hydroxymethylbilane <=> Uroporphyrinogen III. Hydroxymethylbilane <=> Uroporphyrinogen III + H2O (R03165, EC 4.2.1.75). Catalysed by uroporphyrinogen-III synthase: IY72_08995.
7) Uroporphyrinogen III <=> Coproporphyrinogen III. Uroporphyrinogen III <=> Coproporphyrinogen III + 4 CO2 (R03197, EC 4.1.1.37). Catalysed by uroporphyrinogen decarboxylase: IY72_10170.
8) Coproporphyrinogen III <=> Protoporphyrinogen IX. Coproporphyrinogen III + Oxygen <=> Protoporphyrinogen IX + 2 CO2 + 2 H2O (R03220, EC 1.3.3.3). Catalysed by coproporphyrinogen III oxidase: IY72_07345. Alternatively: Coproporphyrinogen III + 2 S-Adenosyl-L-methionine <=> Protoporphyrinogen IX + 2 CO2 + 2 L-Methionine + 2 5'-Deoxyadenosine (R06895, EC 1.3.98.3). Catalysed by oxygen-independent coproporphyrinogen III oxidase: IY72_03050, IY72_17010.
9) Protoporphyrinogen IX <=> Protoporphyrin. Protoporphyrinogen IX + 3 Acceptor <=> Protoporphyrin + 3 Reduced acceptor (R12605, EC 1.3.99.-). Catalysed by protoporphyrinogen IX oxidase: IY72_10165.
10) Protoporphyrin <=> Heme. Protoporphyrin + Fe2+ <=> Heme + 2 H+ (R00310, EC 4.98.1.1). Catalysed by protoporphyrin/coproporphyrin ferrochelatase: hemH (IY72_11025).

## Cobalamin biosynthesis, aerobic, uroporphyrinogen III => precorrin 2 => cobyrinate a,c-diamide (module M00925, partly present)
1) Uroporphyrinogen III <=> Precorrin 2. Reaction R03194 (IY72_00740, IY72_06160), as in step 1 of module M00924.
2) Precorrin 2 <=> Precorrin 3A. S-Adenosyl-L-methionine + Precorrin 2 <=> S-Adenosyl-L-homocysteine + Precorrin 3A + H+ (R03948, EC 2.1.1.130). Catalysed by precorrin-2/cobalt-factor-2 C20-methyltransferase: IY72_06115.
3) Precorrin 3A <=> Precorrin 3B. Precorrin 3A + Oxygen + NADH + H+ <=> Precorrin 3B + NAD+ + H2O (R05217, EC 1.14.13.83). Catalysed by precorrin-3B synthase: IY72_06105.
4) Precorrin 3B <=> Precorrin 4. S-Adenosyl-L-methionine + Precorrin 3B <=> S-Adenosyl-L-homocysteine + Precorrin 4 (R05180, EC 2.1.1.131). Catalysed by precorrin-3B C17-methyltransferase / cobalt-factor III methyltransferase: IY72_06180; cobalt-precorrin 5A hydrolase / cobalt-factor III methyltransferase / precorrin-3B C17-methyltransferase: IY72_06120.
5) Precorrin 4 <=> Precorrin 5. S-Adenosyl-L-methionine + Precorrin 4 <=> S-Adenosyl-L-homocysteine + Precorrin 5 (R05181, EC 2.1.1.133). Catalysed by precorrin-4/cobalt-precorrin-4 C11-methyltransferase: IY72_06175.
6) Precorrin 5 <=> Precorrin 6X. Reaction R05219. No gene is listed for this step.
7) Precorrin 6X <=> Precorrin 6Y. Precorrin 6Y + NADP+ <=> Precorrin 6X + NADPH + H+ (R05150, EC 1.3.1.54). Catalysed by precorrin-6A/cobalt-precorrin-6A reductase: IY72_06170.
8) Precorrin 6Y <=> Precorrin 8X. 2 S-Adenosyl-L-methionine + Precorrin 6Y <=> 2 S-Adenosyl-L-homocysteine + Precorrin 8X + CO2 (R05149, EC 2.1.1.132). Catalysed by precorrin-6B C5,15-methyltransferase / cobalt-precorrin-6B C5,C15-methyltransferase: IY72_06100.
9) Precorrin 8X <=> Hydrogenobyrinate (R05177, EC 5.4.99.61). Catalysed by precorrin-8X/cobalt-precorrin-8 methylmutase: IY72_06110.
10) Hydrogenobyrinate <=> Hydrogenobyrinate a,c diamide. Hydrogenobyrinate + 2 L-Glutamine + 2 ATP + 2 H2O <=> Hydrogenobyrinate a,c diamide + 2 Orthophosphate + 2 L-Glutamate + 2 ADP (R05224, EC 6.3.5.9). Catalysed by cobyrinic acid a,c-diamide synthase: IY72_06155.
11) Hydrogenobyrinate a,c diamide <=> Cob(II)yrinate a,c diamide. Hydrogenobyrinate a,c diamide + Cobalt ion + ATP + H2O <=> Cob(II)yrinate a,c diamide + Orthophosphate + ADP + H+ (R05227, EC 6.6.1.2). Catalysed by cobaltochelatase CobN: IY72_06205; cobaltochelatase CobS: IY72_09965; cobaltochelatase CobT: IY72_09960.

## Valine/isoleucine biosynthesis, pyruvate => valine / 2-oxobutanoate => isoleucine (module M00019, partly present)
1) Pyruvate <=> (S)-2-Acetolactate. (S)-2-Acetolactate + CO2 <=> 2 Pyruvate (R00226, EC 2.2.1.6). Catalysed by acetolactate synthase I/II/III large subunit: IY72_06600, IY72_15675; acetolactate synthase I/III small subunit: IY72_06595.
2) (S)-2-Acetolactate <=> 3-Hydroxy-3-methyl-2-oxobutanoic acid (R05071, EC 1.1.1.86). Catalysed by ketol-acid reductoisomerase: IY72_06550.
3) 3-Hydroxy-3-methyl-2-oxobutanoic acid => (R)-2,3-Dihydroxy-3-methylbutanoate. (R)-2,3-Dihydroxy-3-methylbutanoate + NADP+ <=> 3-Hydroxy-3-methyl-2-oxobutanoic acid + NADPH + H+ (R04440, EC 1.1.1.86). Catalysed by ketol-acid reductoisomerase: IY72_06550.
  Alternative to steps 2-3: (S)-2-Acetolactate => (R)-2,3-Dihydroxy-3-methylbutanoate. (R)-2,3-Dihydroxy-3-methylbutanoate + NADP+ <=> (S)-2-Acetolactate + NADPH + H+ (R04439, EC 1.1.1.86). Catalysed by ketol-acid reductoisomerase: IY72_06550.
4) (R)-2,3-Dihydroxy-3-methylbutanoate <=> 3-Methyl-2-oxobutanoic acid. (R)-2,3-Dihydroxy-3-methylbutanoate <=> 3-Methyl-2-oxobutanoic acid + H2O (R04441, EC 4.2.1.9). Catalysed by dihydroxy-acid dehydratase: IY72_00350.
5) 3-Methyl-2-oxobutanoic acid <=> L-Valine. Reaction R01214. No gene is listed for this step.
6) New starting compound: 2-Oxobutanoate <=> (S)-2-Aceto-2-hydroxybutanoate. Pyruvate + 2-Oxobutanoate <=> (S)-2-Aceto-2-hydroxybutanoate + CO2 (R08648, EC 2.2.1.6). Catalysed by acetolactate synthase I/II/III large subunit: IY72_06600, IY72_15675; acetolactate synthase I/III small subunit: IY72_06595.
7) (S)-2-Aceto-2-hydroxybutanoate <=> (R)-3-Hydroxy-3-methyl-2-oxopentanoate (R05069, EC 1.1.1.86). Catalysed by ketol-acid reductoisomerase: IY72_06550.
8) (R)-3-Hydroxy-3-methyl-2-oxopentanoate => (R)-2,3-Dihydroxy-3-methylpentanoate. (R)-2,3-Dihydroxy-3-methylpentanoate + NADP+ <=> (R)-3-Hydroxy-3-methyl-2-oxopentanoate + NADPH + H+ (R05068, EC 1.1.1.86). Catalysed by ketol-acid reductoisomerase: IY72_06550.
9) (R)-2,3-Dihydroxy-3-methylpentanoate <=> (S)-3-Methyl-2-oxopentanoic acid. (R)-2,3-Dihydroxy-3-methylpentanoate <=> (S)-3-Methyl-2-oxopentanoic acid + H2O (R05070, EC 4.2.1.9). Catalysed by dihydroxy-acid dehydratase: IY72_00350.
10) (S)-3-Methyl-2-oxopentanoic acid <=> L-Isoleucine. Reaction R02199. No gene is listed for this step.

## KDO2-lipid A biosynthesis, Raetz pathway, LpxL-LpxM type (module M00060, partly present)
1) UDP-N-acetyl-alpha-D-glucosamine <=> UDP-3-O-(3-hydroxytetradecanoyl)-N-acetylglucosamine. (3R)-3-Hydroxytetradecanoyl-[acyl-carrier protein] + UDP-N-acetyl-alpha-D-glucosamine <=> Acyl-carrier protein + UDP-3-O-(3-hydroxytetradecanoyl)-N-acetylglucosamine (R04567, EC 2.3.1.129). Catalysed by UDP-N-acetylglucosamine acyltransferase: IY72_05455.
2) UDP-3-O-(3-hydroxytetradecanoyl)-N-acetylglucosamine <=> UDP-3-O-(3-hydroxytetradecanoyl)-D-glucosamine. UDP-3-O-(3-hydroxytetradecanoyl)-N-acetylglucosamine + H2O <=> UDP-3-O-(3-hydroxytetradecanoyl)-D-glucosamine + Acetate (R04587, EC 3.5.1.108). Catalysed by UDP-3-O-[3-hydroxymyristoyl] N-acetylglucosamine deacetylase: IY72_06760.
3) UDP-3-O-(3-hydroxytetradecanoyl)-D-glucosamine <=> UDP-2,3-bis(3-hydroxytetradecanoyl)glucosamine. UDP-3-O-(3-hydroxytetradecanoyl)-D-glucosamine + (3R)-3-Hydroxytetradecanoyl-[acyl-carrier protein] <=> UDP-2,3-bis(3-hydroxytetradecanoyl)glucosamine + Acyl-carrier protein (R04550, EC 2.3.1.191). Catalysed by UDP-3-O-[3-hydroxymyristoyl] glucosamine N-acyltransferase: IY72_05465.
4) UDP-2,3-bis(3-hydroxytetradecanoyl)glucosamine <=> Lipid X. UDP-2,3-bis(3-hydroxytetradecanoyl)glucosamine + H2O <=> UMP + Lipid X (R04549, EC 3.6.1.54). Catalysed by UDP-2,3-diacylglucosamine hydrolase: IY72_05450.
5) UDP-2,3-bis(3-hydroxytetradecanoyl)glucosamine + Lipid X <=> Lipid A disaccharide. UDP-2,3-bis(3-hydroxytetradecanoyl)glucosamine + Lipid X <=> UDP + Lipid A disaccharide (R04606, EC 2.4.1.182). Catalysed by lipid-A-disaccharide synthase: IY72_05445.
6) Lipid A disaccharide <=> 2,3,2'3'-Tetrakis(3-hydroxytetradecanoyl)-D-glucosaminyl-1,6-beta-D-glucosamine 1,4'-bisphosphate. ATP + Lipid A disaccharide <=> ADP + 2,3,2'3'-Tetrakis(3-hydroxytetradecanoyl)-D-glucosaminyl-1,6-beta-D-glucosamine 1,4'-bisphosphate (R04657, EC 2.7.1.130). Catalysed by tetraacyldisaccharide 4'-kinase: IY72_09910, IY72_11690.
7) 2,3,2'3'-Tetrakis(3-hydroxytetradecanoyl)-D-glucosaminyl-1,6-beta-D-glucosamine 1,4'-bisphosphate <=> 3-Deoxy-D-manno-octulosonyl-lipid IV(A). 2,3,2'3'-Tetrakis(3-hydroxytetradecanoyl)-D-glucosaminyl-1,6-beta-D-glucosamine 1,4'-bisphosphate + CMP-3-deoxy-D-manno-octulosonate <=> 3-Deoxy-D-manno-octulosonyl-lipid IV(A) + CMP (R04658, EC 2.4.99.12). Catalysed by 3-deoxy-D-manno-octulosonic-acid transferase: IY72_09905, IY72_11685.
8) 3-Deoxy-D-manno-octulosonyl-lipid IV(A) <=> KDO2-lipid IVA. 3-Deoxy-D-manno-octulosonyl-lipid IV(A) + CMP-3-deoxy-D-manno-octulosonate <=> KDO2-lipid IVA + CMP (R05074, EC 2.4.99.13). Catalysed by 3-deoxy-D-manno-octulosonic-acid transferase: IY72_09905, IY72_11685.
9) KDO2-lipid IVA <=> Lauroyl-KDO2-lipid IV(A). Dodecanoyl-[acyl-carrier protein] + KDO2-lipid IVA <=> Lauroyl-KDO2-lipid IV(A) + Acyl-carrier protein (R05146, EC 2.3.1.241). Catalysed by Kdo2-lipid IVA lauroyltransferase/acyltransferase: IY72_03975.
10) Lauroyl-KDO2-lipid IV(A) <=> KDO2-lipid A. Reaction R05075. No gene is listed for this step.

## Cobalamin biosynthesis, cobyrinate a,c-diamide => cobalamin (module M00122, partly present)
1) Cob(II)yrinate a,c diamide <=> Adenosyl cobyrinate a,c diamide. 2 ATP + 2 Cob(II)yrinate a,c diamide + [Reduced NADPH---hemoprotein reductase] <=> 2 Triphosphate + 2 Adenosyl cobyrinate a,c diamide + [Oxidized NADPH---hemoprotein reductase] (R12184, EC 2.5.1.17). Catalysed by cob(I)alamin adenosyltransferase: IY72_09425; cob(I)alamin adenosyltransferase: IY72_06200.
2) Adenosyl cobyrinate a,c diamide <=> Adenosyl cobyrinate hexaamide. Adenosyl cobyrinate a,c diamide + 4 L-Glutamine + 4 ATP + 4 H2O <=> Adenosyl cobyrinate hexaamide + 4 L-Glutamate + 4 Orthophosphate + 4 ADP (R05225, EC 6.3.5.10). Catalysed by adenosylcobyric acid synthase: IY72_06230.
3) Adenosyl cobyrinate hexaamide <=> Adenosyl cobinamide. ATP + Adenosyl cobyrinate hexaamide + (R)-1-Aminopropan-2-ol <=> ADP + Orthophosphate + Adenosyl cobinamide (R07302, EC 6.3.1.10). Catalysed by cobalamin biosynthesis protein CobC: IY72_06150; adenosylcobinamide-phosphate synthase: IY72_06145.
4) Adenosyl cobinamide <=> Adenosyl cobinamide phosphate. Adenosyl cobinamide + ATP <=> Adenosyl cobinamide phosphate + ADP (R05221, EC 2.7.1.156). Catalysed by adenosylcobinamide kinase / adenosylcobinamide-phosphate guanylyltransferase: IY72_06215. Alternatively: Adenosyl cobinamide + GTP <=> Adenosyl cobinamide phosphate + GDP (R06558, EC 2.7.1.156). Catalysed by adenosylcobinamide kinase / adenosylcobinamide-phosphate guanylyltransferase: IY72_06215.
  Alternative to steps 3-4: Adenosyl cobyrinate hexaamide <=> Adenosyl cobinamide phosphate. Adenosyl cobyrinate hexaamide + D-1-Aminopropan-2-ol O-phosphate + ATP <=> Adenosyl cobinamide phosphate + ADP + Orthophosphate (R06529, EC 6.3.1.10). Catalysed by cobalamin biosynthesis protein CobC: IY72_06150; adenosylcobinamide-phosphate synthase: IY72_06145.
5) Adenosyl cobinamide phosphate <=> Adenosine-GDP-cobinamide. Adenosyl cobinamide phosphate + GTP <=> Adenosine-GDP-cobinamide + Diphosphate (R05222, EC 2.7.7.62). Catalysed by adenosylcobinamide kinase / adenosylcobinamide-phosphate guanylyltransferase: IY72_06215.
6) New starting compound: Dimethylbenzimidazole <=> N1-(5-Phospho-alpha-D-ribosyl)-5,6-dimethylbenzimidazole. Nicotinate D-ribonucleotide + Dimethylbenzimidazole <=> Nicotinate + N1-(5-Phospho-alpha-D-ribosyl)-5,6-dimethylbenzimidazole + H+ (R04148, EC 2.4.2.21). Catalysed by nicotinate-nucleotide--dimethylbenzimidazole phosphoribosyltransferase: IY72_04055.
7) N1-(5-Phospho-alpha-D-ribosyl)-5,6-dimethylbenzimidazole <=> alpha-Ribazole. Reaction R04594. No gene is listed for this step.
8) Adenosine-GDP-cobinamide + alpha-Ribazole <=> Cobamide coenzyme. Cobamide coenzyme + GMP <=> Adenosine-GDP-cobinamide + alpha-Ribazole (R05223, EC 2.7.8.26). Catalysed by adenosylcobinamide-GDP ribazoletransferase: IY72_04050.

## Riboflavin biosynthesis, plants and bacteria, GTP => riboflavin/FMN/FAD (module M00125, partly present)
1) GTP <=> 2,5-Diamino-6-(5-phospho-D-ribosylamino)pyrimidin-4(3H)-one. GTP + 4 H2O <=> Formate + 2,5-Diamino-6-(5-phospho-D-ribosylamino)pyrimidin-4(3H)-one + 2 Orthophosphate (R00425, EC 3.5.4.25). Catalysed by 3,4-dihydroxy 2-butanone 4-phosphate synthase / GTP cyclohydrolase II: IY72_01920.
2) 2,5-Diamino-6-(5-phospho-D-ribosylamino)pyrimidin-4(3H)-one <=> 5-Amino-6-(5'-phosphoribosylamino)uracil. 2,5-Diamino-6-(5-phospho-D-ribosylamino)pyrimidin-4(3H)-one + H2O <=> 5-Amino-6-(5'-phosphoribosylamino)uracil + Ammonia (R03459, EC 3.5.4.26). Catalysed by diaminohydroxyphosphoribosylaminopyrimidine deaminase / 5-amino-6-(5-phosphoribosylamino)uracil reductase: IY72_03570.
3) 5-Amino-6-(5'-phosphoribosylamino)uracil <=> 5-Amino-6-(5'-phospho-D-ribitylamino)uracil. 5-Amino-6-(5'-phospho-D-ribitylamino)uracil + NADP+ <=> 5-Amino-6-(5'-phosphoribosylamino)uracil + NADPH + H+ (R03458, EC 1.1.1.193). Catalysed by diaminohydroxyphosphoribosylaminopyrimidine deaminase / 5-amino-6-(5-phosphoribosylamino)uracil reductase: IY72_03570.
4) 5-Amino-6-(5'-phospho-D-ribitylamino)uracil <=> 5-Amino-6-(1-D-ribitylamino)uracil. Reaction R07280. No gene is listed for this step.
5) New starting compound: D-Ribulose 5-phosphate <=> L-3,4-Dihydroxybutan-2-one 4-phosphate. D-Ribulose 5-phosphate <=> L-3,4-Dihydroxybutan-2-one 4-phosphate + Formate (R07281, EC 4.1.99.12). Catalysed by 3,4-dihydroxy 2-butanone 4-phosphate synthase / GTP cyclohydrolase II: IY72_01920.
6) 5-Amino-6-(1-D-ribitylamino)uracil + L-3,4-Dihydroxybutan-2-one 4-phosphate <=> 6,7-Dimethyl-8-(D-ribityl)lumazine. 5-Amino-6-(1-D-ribitylamino)uracil + L-3,4-Dihydroxybutan-2-one 4-phosphate <=> 6,7-Dimethyl-8-(D-ribityl)lumazine + 2 H2O + Orthophosphate (R04457, EC 2.5.1.78). Catalysed by 6,7-dimethyl-8-ribityllumazine synthase: IY72_03580.
7) 6,7-Dimethyl-8-(D-ribityl)lumazine <=> Riboflavin. 2 6,7-Dimethyl-8-(D-ribityl)lumazine <=> Riboflavin + 5-Amino-6-(1-D-ribitylamino)uracil (R00066, EC 2.5.1.9). Catalysed by riboflavin synthase: IY72_03575.
8) Riboflavin <=> FMN. ATP + Riboflavin <=> ADP + FMN (R00549, EC 2.7.1.26). Catalysed by riboflavin kinase / FMN adenylyltransferase: IY72_09820, IY72_11600.
9) FMN <=> FAD. ATP + FMN <=> Diphosphate + FAD (R00161, EC 2.7.7.2). Catalysed by riboflavin kinase / FMN adenylyltransferase: IY72_09820, IY72_11600.

## Leucine degradation, leucine => acetoacetate + acetyl-CoA (module M00036, partly present)
1) L-Leucine <=> 4-Methyl-2-oxopentanoate. Reaction R01090. No gene is listed for this step.
